A KEGG organism pathway
Organism: Francisella tularensis subsp. holarctica PHIT-FT049 (Prokaryotes > Bacteria > other Gammaproteobacteria > Francisella)
Derived from the reference map by orthology, which does not show that the pathway is active here.

Genes:
X557_00645: 16S ribosomal RNA [K01977]
X557_02380: 16S ribosomal RNA [K01977]
X557_06080: 16S ribosomal RNA [K01977]
X557_00660: 23S ribosomal RNA [K01980]
X557_02395: 23S ribosomal RNA [K01980]
X557_06095: 23S ribosomal RNA [K01980]
X557_00665: 5S ribosomal RNA [K01985]
X557_02400: 5S ribosomal RNA [K01985]
X557_02550: 5S ribosomal RNA [K01985]
X557_06100: 5S ribosomal RNA [K01985]
X557_01190: 30S ribosomal protein S2 [K02967]
X557_01280: 30S ribosomal protein S3 [K02982]
X557_01370: 30S ribosomal protein S4 [K02986]
X557_01335: 30S ribosomal protein S5 [K02988]
X557_05335: 30S ribosomal protein S6 [K02990]
X557_01235: 30S ribosomal protein S7 [K02992]
X557_01320: 30S ribosomal protein S8 [K02994]
X557_06180: 30S ribosomal protein S9 [K02996]
rpsJ (X557_01245): 30S ribosomal protein S10 [K02946]
X557_01365: 30S ribosomal protein S11 [K02948]
X557_01230: 30S ribosomal protein S12 [K02950]
X557_01360: 30S ribosomal protein S13 [K02952]
rpsN (X557_01315): 30S ribosomal protein S14 [K02954]
X557_07925: 30S ribosomal protein S15 [K02956]
rpsP (X557_08960): 30S ribosomal protein S16 [K02959]
X557_01295: 30S ribosomal protein S17 [K02961]
rpsR (X557_05340): 30S ribosomal protein S18 [K02963]
rpsS (X557_01270): 30S ribosomal protein S19 [K02965]
X557_00360: 30S ribosomal protein S20 [K02968]
X557_02460: 30S ribosomal protein S21 [K02970]
rpsU (X557_05465): 30S ribosomal protein S21 [K02970]
X557_07020: 30S ribosomal protein S21 [K02970]
X557_09005: 50S ribosomal protein L1 [K02863]
X557_01265: 50S ribosomal protein L2 [K02886]
X557_01250: 50S ribosomal protein L3 [K02906]
rplD (X557_01255): 50S ribosomal protein L4 [K02926]
X557_01310: 50S ribosomal protein L5 [K02931]
X557_01325: 50S ribosomal protein L6 [K02933]
rplI (X557_05345): 50S ribosomal protein L9 [K02939]
X557_09000: 50S ribosomal protein L10 [K02864]
X557_09010: 50S ribosomal protein L11 [K02867]
X557_08995: 50S ribosomal protein L7/L12 [K02935]
X557_06185: 50S ribosomal protein L13 [K02871]
X557_01300: 50S ribosomal protein L14 [K02874]
X557_01345: 50S ribosomal protein L15 [K02876]
X557_01285: 50S ribosomal protein L16 [K02878]
rplQ (X557_01380): 50S ribosomal protein L17 [K02879]
X557_01330: 50S ribosomal protein L18 [K02881]
X557_08945: 50S ribosomal protein L19 [K02884]
rplT (X557_07250): 50S ribosomal protein L20 [K02887]
rplU (X557_07530): 50S ribosomal protein L21 [K02888]
X557_01275: 50S ribosomal protein L22 [K02890]
rplW (X557_01260): 50S ribosomal protein L23 [K02892]
rplX (X557_01305): 50S ribosomal protein L24 [K02895]
X557_04965: 50S ribosomal protein L25 [K02897]
rpmA (X557_07525): 50S ribosomal protein L27 [K02899]
rpmB (X557_02795): 50S ribosomal protein L28 [K02902]
X557_01290: 50S ribosomal protein L29 [K02904]
rpmD (X557_01340): 50S ribosomal protein L30 [K02907]
rpmE (X557_06760): 50S ribosomal protein L31 [K02909]
X557_05925: 50S ribosomal protein L32 [K02911]
rpmG (X557_02790): 50S ribosomal protein L33 [K02913]
rpmH (X557_00940): 50S ribosomal protein L34 [K02914]
X557_07255: 50S ribosomal protein L35 [K02916]
X557_01355: 50S ribosomal protein L36 [K02919]

This pathway is Ribosome - Francisella tularensis subsp. holarctica PHIT-FT049.
KEGG pathway fto03010
Class: Genetic Information Processing > Translation
